Cardiolipin Biosynthesis CL(16:0/a-21:0/a-21:0/i-24:0) (SMP0208534)

Organism: Homo sapiens
Category: Metabolite Pathway / Metabolic

Reactions among these elements
1. Dihydroxyacetone phosphate + NADH => Glycerol 3-phosphate + NAD; catalyst: Glycerol-3-phosphate dehydrogenase [NAD(+)], cytoplasmic (GPD1)

Proteins
Glycerol-3-phosphate dehydrogenase [NAD(+)], cytoplasmic (GPD1, P21695); 1-Acyl-sn-glycerol-3-phosphate acyltransferase epsilon (AGPAT5, Q9NUQ2); Phosphatidate cytidylyltransferase 2 (CDS2, O95674); CDP-diacylglycerol--glycerol-3-phosphate 3-phosphatidyltransferase, mitochondrial (PGS1, Q32NB8); Phosphatidylglycerophosphatase and protein-tyrosine phosphatase 1 (PTPMT1, Q8WUK0); Cardiolipin synthase (CRLS1, Q9UJA2); Glycerol-3-phosphate acyltransferase

Genes in the diagram
GPAM

Metabolites
Anteisoheneicosanoyl-CoA; CDP-DG(a-21:0/i-24:0); Coenzyme A; Cytidine monophosphate; Cytidine triphosphate; Dihydroxyacetone phosphate; Glycerol 3-phosphate; Hydrogen Ion; LysoPA(16:0/0:0); NAD; NADH; PG(16:0/16:0); Phosphate; Pyrophosphate; Water

Summary
Cardiolipin (CL) is an important component of the inner mitochondrial membrane where it constitutes about 20% of the total lipid composition. It is essential for the optimal function of numerous enzymes that are involved in mitochondrial energy metabolism (Wikipedia). Cardiolipin biosynthesis occurs mainly in the mitochondria, but there also exists an alternative synthesis route for CDP-diacylglycerol that takes place in the endoplasmic reticulum. This second route may supplement this pathway. All membrane-localized enzymes are coloured dark green in the image. First, dihydroxyacetone phosphate (or glycerone phosphate) from glycolysis is used by the cytosolic enzyme glycerol-3-phosphate dehydrogenase [NAD(+)] to synthesize sn-glycerol 3-phosphate. Second, the mitochondrial outer membrane enzyme glycerol-3-phosphate acyltransferase esterifies an acyl-group to the sn-1 position of sn-glycerol 3-phosphate to form 1-acyl-sn-glycerol 3-phosphate (lysophosphatidic acid or LPA). Third, the enzyme 1-acyl-sn-glycerol-3-phosphate acyltransferase converts LPA into phosphatidic acid (PA or 1,2-diacyl-sn-glycerol 3-phosphate) by esterifying an acyl-group to the sn-2 position of the glycerol backbone. PA is then transferred to the inner mitochondrial membrane to continue cardiolipin synthesis. Fourth, magnesium-dependent phosphatidate cytidylyltransferase catalyzes the conversion of PA into CDP-diacylglycerol. Fifth, CDP-diacylglycerol--glycerol-3-phosphate 3-phosphatidyltransferase synthesizes phosphatidylglycerophosphate (PGP). Sixth, phosphatidylglycerophosphatase and protein-tyrosine phosphatase dephosphorylates PGP to form phosphatidylglycerol (PG). Last, cardiolipin synthase catalyzes the synthesis of cardiolipin by transferring a phosphatidyl group from a second CDP-diacylglycerol to PG. It requires a divalent metal cation cofactor.

References
PMID 16678169, PMID 21173190, PMID 22409430, PMID 18238778, PMID 16460752, PMID 24549054, PMID 7772607, PMID 14702039, PMID 17974005